Cysteine and methionine metabolism in Lactobacillus delbrueckii
Subsystem of Lactobacillus delbrueckii ZN7a-9 (Tjmoutinho/Lactobacillus), a genome-scale metabolic model of Lactobacillus delbrueckii. It holds 13 reactions and 11 genes.
The model file names no subsystems; reactions are grouped by the subsystem or pathway that their identifiers have in BiGG, VMH, KEGG or MetaCyc, so a group may be only a fragment of its pathway.

- H2O + 5-Methylthioadenosine <-> Adenine + 5-Methylthio-D-ribose in the cytosol. Methylthioadenosine methylthioribohydrolase (EC 3.2.2.16, 3.2.2.9), encoded by 1217420_._3_._peg_._938 and 1217420_._3_._peg_._938.
- H2O + S-Adenosyl-homocysteine <-> Adenine + S-Ribosylhomocysteine in the cytosol. S-Adenosyl-L-homocysteine homocysteinylribohydrolase (EC 3.2.2.9), encoded by 1217420_._3_._peg_._938 and 1217420_._3_._peg_._938.
- H2S2O3 + O-Acetyl-L-homoserine + trdrd -> Acetate + H+ + Sulfite + Homocysteine + trdox in the cytosol. O-acetyl-L-homoserine acetate-lyase (L-homocysteine forming), encoded by 1217420_._3_._peg_._804.
- L-Cysteine + O-Acetyl-L-homoserine <-> Acetate + H+ + Cystathionine in the cytosol. O-Acetyl-L-homoserine succinate-lyase (adding cysteine) (EC 2.5.1.48), encoded by 1217420_._3_._peg_._1079.
- S-Adenosyl-L-methionine + Homocysteine -> S-Adenosyl-homocysteine + L-Methionine + H+ in the cytosol. S-Adenosyl-L-methionine:L-homocysteine S-methyltransferase (EC 2.1.1.10), encoded by 1217420_._3_._peg_._132.
- H2O + ATP + L-Methionine -> Phosphate + PPi + S-Adenosyl-L-methionine + H+ in the cytosol. ATP:L-methionine S-adenosyltransferase (EC 2.5.1.6), encoded by 1217420_._3_._peg_._863.
- NAD + 3-Mercaptolactate <-> NADH + H+ + Mercaptopyruvate in the cytosol. 3-Mercaptolactate:NAD+ oxidoreductase (EC 1.1.1.27), encoded by 1217420_._3_._peg_._1277 or 1217420_._3_._peg_._367.
- Succinyl-CoA + L-Homoserine -> CoA + O-Succinyl-L-homoserine in the cytosol. Succinyl-CoA:L-homoserine O-succinyltransferase (EC 2.3.1.46), encoded by 1217420_._3_._peg_._1048 or 1217420_._3_._peg_._1673.
- H2S + O-Succinyl-L-homoserine -> Succinate + Homocysteine in the cytosol. O4-succinyl-L-homoserine:hydrogen sulfide S-(3-amino-3-carboxypropyl)transferase (EC 2.5.1.-, 2.5.1.48), encoded by 1217420_._3_._peg_._804.
- H2O + O-Succinyl-L-homoserine -> NH3 + Succinate + H+ + 2-Oxobutyrate in the cytosol. O-Succinyl-L-homoserine succinate-lyase (deaminating; 2-oxobutanoate-forming) (EC 2.5.1.48, 4.3.1.-), encoded by 1217420_._3_._peg_._1079.
- H2S + O-Acetyl-L-serine -> Acetate + L-Cysteine in the cytosol. O3-acetyl-L-serine:hydrogen-sulfide 2-amino-2-carboxyethyltransferase (EC 2.5.1.47, 2.5.1.65), encoded by 1217420_._3_._peg_._1047.
- H2O + L-Cysteine -> NH3 + Pyruvate + H+ + H2S in the cytosol. L-Cysteine hydrogen-sulfide-lyase (deaminating; pyruvate-forming) (EC 4.1.99.1, 4.4.1.1, 4.4.1.28), encoded by 1217420_._3_._peg_._1078.
- H2S + O-Acetyl-L-homoserine -> Acetate + Homocysteine in the cytosol. O-acetyl-L-homoserine:hydrogen sulfide S-(3-amino-3-carboxypropyl)transferase (EC 2.5.1.49, 4.2.99.10), encoded by 1217420_._3_._peg_._804.

Genes: 1217420_._3_._peg_._938, 1217420_._3_._peg_._132, 1217420_._3_._peg_._1047, 1217420_._3_._peg_._804, 1217420_._3_._peg_._1078, 1217420_._3_._peg_._863, 1217420_._3_._peg_._1079, 1217420_._3_._peg_._1277, 1217420_._3_._peg_._367, 1217420_._3_._peg_._1048, 1217420_._3_._peg_._1673